A KEGG organism pathway
Organism: Thermus brevis PS18
Projected from a reference pathway through KEGG orthologs, so not all of it need apply to this organism.
Only part of this genome's gene assignments is listed here.

Reaction sequence 1 (genes listed for only part of it):
1. L-Glutamate <=> L-Glutamyl-tRNA(Glu). tRNA(Glu) + L-Glutamate + ATP <=> L-Glutamyl-tRNA(Glu) + Diphosphate + AMP (R05578, EC 6.1.1.17). Catalysed by glutamyl-tRNA synthetase: gltX (KQ693_05435).
2. L-Glutamyl-tRNA(Glu) <=> (S)-4-Amino-5-oxopentanoate. L-Glutamyl-tRNA(Glu) + NADPH + H+ <=> (S)-4-Amino-5-oxopentanoate + tRNA(Glu) + NADP+ (R04109, EC 1.2.1.70). Catalysed by glutamyl-tRNA reductase: hemA (KQ693_00755).
3. (S)-4-Amino-5-oxopentanoate <=> 5-Aminolevulinate. Reaction R02272.
4. 5-Aminolevulinate <=> Porphobilinogen. 2 5-Aminolevulinate <=> Porphobilinogen + 2 H2O (R00036, EC 4.2.1.24). Catalysed by porphobilinogen synthase: hemB (KQ693_00555).
5. Porphobilinogen <=> Hydroxymethylbilane. 4 Porphobilinogen + H2O <=> Hydroxymethylbilane + 4 Ammonia (R00084, EC 2.5.1.61). Catalysed by hydroxymethylbilane synthase: hemC (KQ693_03195).
6. Hydroxymethylbilane <=> Uroporphyrinogen III. Reaction R03165.
7. Uroporphyrinogen III <=> Coproporphyrinogen III. Uroporphyrinogen III <=> Coproporphyrinogen III + 4 CO2 (R03197, EC 4.1.1.37). Catalysed by uroporphyrinogen decarboxylase: hemE (KQ693_11245).
8. Coproporphyrinogen III <=> Protoporphyrinogen IX. Reaction R03220 or R06895.
9. Protoporphyrinogen IX => Protoporphyrin. Reaction R03222 or R09489 or R12605.
10. Protoporphyrin <=> Heme. Reaction R00310.

Reaction sequence 2 (genes listed for only part of it):
1. Ammonia <=> L-Glutamine. Reaction R00253.
2. L-Glutamine <=> Carbamoyl phosphate. 2 ATP + L-Glutamine + HCO3- + H2O <=> 2 ADP + Orthophosphate + L-Glutamate + Carbamoyl phosphate (R00575, EC 6.3.5.5). Catalysed by carbamoyl-phosphate synthase large subunit: carB (KQ693_10040); carbamoyl-phosphate synthase small subunit: carA (KQ693_03980).
3. Carbamoyl phosphate <=> L-Citrulline. Carbamoyl phosphate + L-Ornithine <=> Orthophosphate + L-Citrulline (R01398, EC 2.1.3.3). Catalysed by ornithine carbamoyltransferase: argF (KQ693_10920).
4. L-Citrulline <=> N-(L-Arginino)succinate. Reaction R01954.
5. N-(L-Arginino)succinate <=> L-Arginine. N-(L-Arginino)succinate <=> Fumarate + L-Arginine (R01086, EC 4.3.2.1). Catalysed by argininosuccinate lyase: argH (KQ693_03960).
6. L-Arginine <=> CO2 + Ammonia. Reaction R13308.

Further reactions:
Pyruvate <=> (S)-2-Acetolactate. (S)-2-Acetolactate + CO2 <=> 2 Pyruvate (R00226, EC 2.2.1.6). Catalysed by acetolactate synthase I/III small subunit: ilvN (KQ693_07080).
2-Oxobutanoate <=> (S)-2-Aceto-2-hydroxybutanoate. Pyruvate + 2-Oxobutanoate <=> (S)-2-Aceto-2-hydroxybutanoate + CO2 (R08648, EC 2.2.1.6). Catalysed by acetolactate synthase I/III small subunit: ilvN.
L-Histidinol <=> L-Histidinal. L-Histidinol + NAD+ <=> L-Histidinal + NADH + H+ (R03012, EC 1.1.1.23). Catalysed by histidinol dehydrogenase: hisD (KQ693_07170).
L-Histidinal <=> L-Histidine. L-Histidinal + H2O + NAD+ <=> L-Histidine + NADH + H+ (R01163, EC 1.1.1.23). Catalysed by histidinol dehydrogenase: hisD.
Glyoxylate + L-Glutamate <=> 2-Oxoglutarate + Glycine. Glycine + 2-Oxoglutarate <=> Glyoxylate + L-Glutamate (R00372, EC 2.6.1.-). Catalysed by 2-aminoadipate transaminase: lysN (KQ693_05525).
Glycine <=> Ammonia. Glycine + Tetrahydrofolate + NAD+ <=> 5,10-Methylenetetrahydrofolate + Ammonia + CO2 + NADH + H+ (R01221, EC 1.4.1.27). Catalysed by dihydrolipoyl dehydrogenase: lpdA (KQ693_03770), lpdA (KQ693_03935); glycine cleavage system T protein (aminomethyltransferase): gcvT (KQ693_06335).
5-Amino-6-(1-D-ribitylamino)uracil + L-3,4-Dihydroxybutan-2-one 4-phosphate <=> 6,7-Dimethyl-8-(D-ribityl)lumazine. 5-Amino-6-(1-D-ribitylamino)uracil + L-3,4-Dihydroxybutan-2-one 4-phosphate <=> 6,7-Dimethyl-8-(D-ribityl)lumazine + 2 H2O + Orthophosphate (R04457, EC 2.5.1.78). Catalysed by 6,7-dimethyl-8-ribityllumazine synthase: ribH (KQ693_03405).
1-Deoxy-D-xylulose 5-phosphate <=> 2-C-Methyl-D-erythritol 4-phosphate. 2-C-Methyl-D-erythritol 4-phosphate + NADP+ <=> 1-Deoxy-D-xylulose 5-phosphate + NADPH + H+ (R05688, EC 1.1.1.267). Catalysed by 1-deoxy-D-xylulose-5-phosphate reductoisomerase: dxr (KQ693_11130).
2-C-Methyl-D-erythritol 2,4-cyclodiphosphate <=> 1-Hydroxy-2-methyl-2-butenyl 4-diphosphate. 2-C-Methyl-D-erythritol 2,4-cyclodiphosphate + 2 Reduced ferredoxin <=> 1-Hydroxy-2-methyl-2-butenyl 4-diphosphate + H2O + 2 Oxidized ferredoxin (R08689, EC 1.17.7.1). Catalysed by (E)-4-hydroxy-3-methylbut-2-enyl-diphosphate synthase: ispG (KQ693_02250).
2-C-Methyl-D-erythritol 2,4-cyclodiphosphate <=> 1-Hydroxy-2-methyl-2-butenyl 4-diphosphate. 1-Hydroxy-2-methyl-2-butenyl 4-diphosphate + H2O + Oxidized flavodoxin <=> 2-C-Methyl-D-erythritol 2,4-cyclodiphosphate + Reduced flavodoxin (R10859, EC 1.17.7.3). Catalysed by (E)-4-hydroxy-3-methylbut-2-enyl-diphosphate synthase: ispG.
L-Methionine <=> S-Adenosyl-L-methionine. Orthophosphate + Diphosphate + S-Adenosyl-L-methionine <=> ATP + L-Methionine + H2O (R00177, EC 2.5.1.6). Catalysed by S-adenosylmethionine synthetase: metK (KQ693_01660).
3-Dehydroquinate <=> 3-Dehydroshikimate. 3-Dehydroquinate <=> 3-Dehydroshikimate + H2O (R03084, EC 4.2.1.10). Catalysed by 3-dehydroquinate dehydratase II: aroQ (KQ693_05085).
Isocitrate <=> Glyoxylate. Isocitrate <=> Succinate + Glyoxylate (R00479, EC 4.1.3.1). Catalysed by isocitrate/methylisocitrate lyase: aceA (KQ693_04445).
D-Glucose 1-phosphate <=> ADP-glucose. ATP + D-Glucose 1-phosphate <=> Diphosphate + ADP-glucose (R00948, EC 2.7.7.27). Catalysed by glucose-1-phosphate adenylyltransferase: glgC (KQ693_04680).
Chorismate <=> Anthranilate. Chorismate + Ammonia <=> Anthranilate + Pyruvate + H2O (R00985, EC 4.1.3.27). Catalysed by anthranilate synthase component I: trpE (KQ693_01280).
Chorismate <=> Anthranilate. Chorismate + L-Glutamine <=> Anthranilate + Pyruvate + L-Glutamate (R00986, EC 4.1.3.27). Catalysed by anthranilate synthase component I: trpE.
(R)-Pantoate + beta-Alanine <=> Pantothenate. ATP + (R)-Pantoate + beta-Alanine <=> AMP + Diphosphate + Pantothenate (R02473, EC 6.3.2.1). Catalysed by pantoate--beta-alanine ligase: panC (KQ693_04050).
L-Homoserine <=> O-Phospho-L-homoserine. ATP + L-Homoserine <=> ADP + O-Phospho-L-homoserine (R01771, EC 2.7.1.39). Catalysed by homoserine kinase: thrB (KQ693_00305).
Phenylpyruvate <=> L-Phenylalanine. L-Phenylalanine + 2-Oxoglutarate <=> Phenylpyruvate + L-Glutamate (R00694, EC 2.6.1.1). Catalysed by aspartate aminotransferase: aspC (KQ693_02295).
Acetyl-CoA <=> Malonyl-CoA. ATP + Acetyl-CoA + HCO3- <=> ADP + Orthophosphate + Malonyl-CoA (R00742, EC 6.4.1.2). Catalysed by acetyl-CoA carboxylase, biotin carboxylase subunit: accC (KQ693_07880); acetyl-CoA carboxylase carboxyl transferase subunit beta: accD (KQ693_04090).
L-Aspartate <=> Oxaloacetate. L-Aspartate + 2-Oxoglutarate <=> Oxaloacetate + L-Glutamate (R00355, EC 2.6.1.1). Catalysed by aspartate aminotransferase: aspC.
Pyruvate <=> Phosphoenolpyruvate. ATP + Pyruvate <=> ADP + Phosphoenolpyruvate (R00200, EC 2.7.1.40). Catalysed by pyruvate kinase: pyk (KQ693_02580).
Pyruvate <=> Acetyl-CoA. Pyruvate + CoA + NAD+ <=> Acetyl-CoA + CO2 + NADH + H+ (R00209, EC 1.2.1.104). Catalysed by pyruvate dehydrogenase E1 component: aceE (KQ693_03185); dihydrolipoyl dehydrogenase: lpdA.
L-Tyrosine <=> 3-(4-Hydroxyphenyl)pyruvate. L-Tyrosine + 2-Oxoglutarate <=> 3-(4-Hydroxyphenyl)pyruvate + L-Glutamate (R00734, EC 2.6.1.1). Catalysed by aspartate aminotransferase: aspC.
Dehypoxanthine futalosine <=> Cyclic dehypoxanthine futalosine. Dehypoxanthine futalosine + S-Adenosyl-L-methionine <=> Cyclic dehypoxanthine futalosine + 5'-Deoxyadenosine + L-Methionine (R08588, EC 1.21.98.1). Catalysed by cyclic dehypoxanthinyl futalosine synthase: mqnC (KQ693_11530).
2-Oxoglutarate <=> (R)-2-Hydroxybutane-1,2,4-tricarboxylate. Acetyl-CoA + H2O + 2-Oxoglutarate <=> (R)-2-Hydroxybutane-1,2,4-tricarboxylate + CoA (R00271, EC 2.3.3.14). Catalysed by homocitrate synthase: lysS (KQ693_03535).
2-Oxoglutarate <=> Succinyl-CoA. 2-Oxoglutarate + CoA + NAD+ <=> Succinyl-CoA + CO2 + NADH + H+ (R08549, EC 1.2.1.105). Catalysed by dihydrolipoyl dehydrogenase: lpdA; 2-oxoglutarate dehydrogenase E2 component (dihydrolipoamide succinyltransferase): odhB (KQ693_03930).
L-Glutamate <=> L-Glutamyl 5-phosphate. ATP + L-Glutamate <=> ADP + L-Glutamyl 5-phosphate (R00239, EC 2.7.2.11). Catalysed by glutamate 5-kinase: proB (KQ693_02395).
N-Acetyl-L-glutamate <=> N-Acetyl-L-glutamate 5-phosphate. ATP + N-Acetyl-L-glutamate <=> ADP + N-Acetyl-L-glutamate 5-phosphate (R02649, EC 2.7.2.8). Catalysed by acetylglutamate kinase: argB (KQ693_02910).
Uroporphyrinogen I <=> Coproporphyrinogen I. Uroporphyrinogen I <=> Coproporphyrinogen I + 4 CO2 (R04972, EC 4.1.1.37). Catalysed by uroporphyrinogen decarboxylase: hemE.
2-Phospho-D-glycerate <=> 3-Phospho-D-glycerate (R01518, EC 5.4.2.12). Catalysed by 2,3-bisphosphoglycerate-independent phosphoglycerate mutase: KQ693_12660.
Ammonia <=> L-Glutamine. L-Glutamine + H2O <=> L-Glutamate + Ammonia (R00256, EC 6.3.5.5). Catalysed by carbamoyl-phosphate synthase large subunit: carB; carbamoyl-phosphate synthase small subunit: carA.
N-Acetyl-L-glutamate 5-semialdehyde <=> N-Acetyl-L-glutamate 5-phosphate. N-Acetyl-L-glutamate 5-semialdehyde + Orthophosphate + NADP+ <=> N-Acetyl-L-glutamate 5-phosphate + NADPH + H+ (R03443, EC 1.2.1.38). Catalysed by N-acetyl-gamma-glutamyl-phosphate reductase: argC (KQ693_10910).
D-Fructose 6-phosphate <=> D-Fructose 1,6-bisphosphate. ATP + D-Fructose 6-phosphate <=> ADP + D-Fructose 1,6-bisphosphate (R00756, EC 2.7.1.11). Catalysed by 6-phosphofructokinase 1: pfkA (KQ693_02505).
D-Glyceraldehyde 3-phosphate <=> Glycerone phosphate (R01015, EC 5.3.1.1). Catalysed by triosephosphate isomerase (TIM): tpiA (KQ693_09830).
D-Glyceraldehyde 3-phosphate <=> 3-Phospho-D-glyceroyl phosphate. D-Glyceraldehyde 3-phosphate + Orthophosphate + NAD+ <=> 3-Phospho-D-glyceroyl phosphate + NADH + H+ (R01061, EC 1.2.1.12). Catalysed by glyceraldehyde 3-phosphate dehydrogenase (phosphorylating): gap (KQ693_09840).
D-Ribose 5-phosphate <=> D-Ribulose 5-phosphate (R01056, EC 5.3.1.6). Catalysed by ribose 5-phosphate isomerase A: rpiA (KQ693_11515).
D-Fructose 6-phosphate <=> D-Fructose 1,6-bisphosphate. D-Fructose 1,6-bisphosphate + H2O <=> D-Fructose 6-phosphate + Orthophosphate (R00762, EC 3.1.3.11). Catalysed by fructose-1,6-bisphosphatase II: glpX (KQ693_11940).
L-2-Aminoadipate <=> 2-Oxoadipate. L-2-Aminoadipate + 2-Oxoglutarate <=> 2-Oxoadipate + L-Glutamate (R01939, EC 2.6.1.39). Catalysed by 2-aminoadipate transaminase: lysN.
2-Oxoadipate <=> Glutaryl-CoA. 2-Oxoadipate + CoA + NAD+ <=> Glutaryl-CoA + CO2 + NADH + H+ (R01933, EC 1.2.1.-). Catalysed by dihydrolipoyl dehydrogenase: lpdA; 2-oxoglutarate dehydrogenase E2 component (dihydrolipoamide succinyltransferase): odhB.
L-Arginine <=> Urea + L-Ornithine. L-Arginine + H2O <=> L-Ornithine + Urea (R00551, EC 3.5.3.1). Catalysed by arginase: rocF (KQ693_05570).
(S)-Malate <=> Fumarate. (S)-Malate <=> Fumarate + H2O (R01082, EC 4.2.1.2). Catalysed by fumarate hydratase, class II: fumC (KQ693_07060).
Starch <=> D-Glucose 1-phosphate. Starch + Orthophosphate <=> Amylose + D-Glucose 1-phosphate (R02111, EC 2.4.1.1). Catalysed by 4-alpha-glucanotransferase: malQ (KQ693_06955).
Succinate <=> Succinyl-CoA. ATP + Succinate + CoA <=> ADP + Orthophosphate + Succinyl-CoA (R00405, EC 6.2.1.5). Catalysed by succinyl-CoA synthetase alpha subunit: sucD (KQ693_06960); succinyl-CoA synthetase beta subunit: sucC (KQ693_06965).
IMP <=> 1-(5'-Phosphoribosyl)-5-formamido-4-imidazolecarboxamide. IMP + H2O <=> 1-(5'-Phosphoribosyl)-5-formamido-4-imidazolecarboxamide (R01127, EC 3.5.4.10). Catalysed by phosphoribosylaminoimidazolecarboxamide formyltransferase / IMP cyclohydrolase: purH (KQ693_08085).
Xanthosine 5'-phosphate <=> Xanthine. Xanthosine 5'-phosphate + Diphosphate <=> Xanthine + 5-Phospho-alpha-D-ribose 1-diphosphate (R02142, EC 2.4.2.8). Catalysed by hypoxanthine phosphoribosyltransferase: hpt (KQ693_01255).
Xanthosine 5'-phosphate <=> Xanthosine. Xanthosine 5'-phosphate + H2O <=> Xanthosine + Orthophosphate (R02719, EC 3.1.3.5). Catalysed by 5'/3'-nucleotidase: surE (KQ693_02730), surE (KQ693_09125).
Sulfate <=> Adenylyl sulfate. ATP + Sulfate <=> Diphosphate + Adenylyl sulfate (R00529, EC 2.7.7.4). Catalysed by sulfate adenylyltransferase: sat (KQ693_08730).
5-Phosphoribosylamine <=> 5-Phospho-alpha-D-ribose 1-diphosphate. 5-Phosphoribosylamine + Diphosphate + L-Glutamate <=> L-Glutamine + 5-Phospho-alpha-D-ribose 1-diphosphate + H2O (R01072, EC 2.4.2.14). Catalysed by amidophosphoribosyltransferase: purF (KQ693_00820).
5'-Phosphoribosyl-N-formylglycinamide <=> 2-(Formamido)-N1-(5'-phosphoribosyl)acetamidine. ATP + 5'-Phosphoribosyl-N-formylglycinamide + L-Glutamine + H2O <=> ADP + Orthophosphate + 2-(Formamido)-N1-(5'-phosphoribosyl)acetamidine + L-Glutamate (R04463, EC 6.3.5.3). Catalysed by phosphoribosylformylglycinamidine synthase subunit PurL: purL (KQ693_00815).
2-(Formamido)-N1-(5'-phosphoribosyl)acetamidine <=> Aminoimidazole ribotide. ATP + 2-(Formamido)-N1-(5'-phosphoribosyl)acetamidine <=> ADP + Orthophosphate + Aminoimidazole ribotide (R04208, EC 6.3.3.1). Catalysed by phosphoribosylformylglycinamidine cyclo-ligase: purM (KQ693_03370).
1-(5'-Phosphoribosyl)-5-amino-4-(N-succinocarboxamide)-imidazole <=> 1-(5'-Phosphoribosyl)-5-amino-4-imidazolecarboxamide. 1-(5'-Phosphoribosyl)-5-amino-4-(N-succinocarboxamide)-imidazole <=> Fumarate + 1-(5'-Phosphoribosyl)-5-amino-4-imidazolecarboxamide (R04559, EC 4.3.2.2). Catalysed by adenylosuccinate lyase: purB (KQ693_00785).
1-(5'-Phosphoribosyl)-5-amino-4-imidazolecarboxamide <=> 1-(5'-Phosphoribosyl)-5-formamido-4-imidazolecarboxamide. 10-Formyltetrahydrofolate + 1-(5'-Phosphoribosyl)-5-amino-4-imidazolecarboxamide <=> Tetrahydrofolate + 1-(5'-Phosphoribosyl)-5-formamido-4-imidazolecarboxamide (R04560, EC 2.1.2.3). Catalysed by phosphoribosylaminoimidazolecarboxamide formyltransferase / IMP cyclohydrolase: purH.
Enzyme N6-(dihydrolipoyl)lysine + NAD+ <=> Enzyme N6-(lipoyl)lysine + NADH + H+ (R07618, EC 1.8.1.4). Catalysed by dihydrolipoyl dehydrogenase: lpdA.

Other genes on the map:
ppdK (KQ693_08220): pyruvate, orthophosphate dikinase [K01006; EC 2.7.9.1]
KQ693_03580: [LysW]-aminoadipate kinase [K05828; EC 2.7.2.17, 2.7.2.19]
argC (KQ693_03575): [amino group carrier protein]-6-phospho-L-2-aminoadipate/5-phospho-L-glutamate reductase [K05829; EC 1.2.1.103, 1.2.1.106]

This pathway is Biosynthesis of secondary metabolites - Thermus brevis PS18.
KEGG pathway tbf01110
Class: Pathway map

Modules complete in this genome:
Glyoxylate cycle (M00012)
